Exchange and demand reactions in an organism or community that the file does not name
Subsystem of SRR9220335.asm1 (Gibbons-Lab/2021_microbiome_course_data), a genome-scale metabolic model of an organism or community that the file does not name. It holds 450 reactions.

Boundary reactions, cytosol, leaves the system: 2-Octaprenyl-6-hydroxyphenol; P-Cresol; Aminoacetaldehyde; Heme O C49H56FeN4O5; Lipoate (protein bound); Siroheme; 4-Hydroxy-benzyl alcohol.
Boundary reactions, extracellular space, both ways: (R)-Propane-1,2-diol; (S)-Propane-1,2-diol; 1,3-Propanediol; 1,4-alpha-D-glucan; 1,5-Diaminopentane; 2',3'-Cyclic AMP; 2',3'-Cyclic CMP; 2',3'-Cyclic GMP; 2',3'-Cyclic UMP; 2,3-diaminopropionate; 2,5-diketo-D-gluconate; Meso-2,6-Diaminoheptanedioate; 2-Aminoethylphosphonate; 2-Dehydro-3-deoxy-D-gluconate; 2 Hydroxymethyl phenol; N 2 methyl 3 5 dinitrophenyl 4 methyl 3 5 dinitroaniline; D-Glycerate 2-phosphate; 3,4-Dihydroxyphenylacetaldehyde; N N bis 3 5 dinitrotolyl amine; 3 AMP; 3 CMP; Guanosine 3 phosphate; 3 Hydroxy 4 acetylthiobutanoic acid; 3-hydroxycinnamic acid; 3 Hydroxyphenylacetic acid C8H8O3; 3-(3-hydroxy-phenyl)propionate; 3-Methylbutanoic acid; 3-Oxoadipate; 3-Phospho-D-glycerate; 3 UMP; 4-Aminobutanoate; 4-aminobenzoyl-glutamate; 4-Amino-5-hydroxymethyl-2-methylpyrimidine; 4 Hydroxyphenylacetic acid C8H8O3; 4-Hydroxyphenylacetaldehyde; 4-Hydroxyphenylacetate; Trans 4 Hydroxy L proline; 4-Hydroxy-L-threonine; 5-Dehydro-D-gluconate; 5'-deoxyribose; 5-Methylthio-5-deoxy-D-ribulose 1-phosphate; 5-Methylthio-D-ribose; 6 Aminopenicillanic acid; 6 acetylthiohexanoic acid; L-alanine-D-glutamate-meso-2,6-diaminoheptanedioate-D-alanine; L-alanine-D-glutamate-meso-2,6-diaminoheptanedioate; L-alanine-D-glutamate; L-alanine-L-glutamate; Acetate; Acetoacetate; Acetaldehyde; N-Acetyl-D-galactosamine 1-phosphate; N-Acetyl-D-galactosamine; N-Acetyl-D-glucosamine 1-phosphate; N-Acetyl-D-glucosamine; N-Acetyl-D-mannosamine; N-Acetylmuramate; N-Acetylneuraminate; Cis-Aconitate; O-Acetyl-L-serine; R Acetoin; Adenine; Adenosine; Agmatine; Aminoimidazole-riboside; 2-Oxoglutarate; Beta-Alanine; Ala L asp L; Ala L glu L; Ala-L-Thr-L; D-Alanine; L-Alanine; Ala-Gln; Ala-His; Ala-Leu; D-Alanyl-D-alanine; L-alanylglycine; L alaninylhistidine; L alaninylleucine; L alaninylthreonine; L alaninyltryptophan; D-Allose; Allantoin; AMP; N-Acetyl-D-glucosamine(anhydrous)N-Acetylmuramic acid; D Arabinose; L-Arabinose; Arbutin; L-Arginine; L-Ascorbate; L-Asparagine; Arsenite; Arsenate; L-Aspartate; R R 2 3 Butanediol; Butyrate (n-C4:0); Butanesulfonate; Butanesulfonate; Benzoate; Calcium; L-Carnosine; Cellobiose; Cys Gly; Choline; Choline sulfate; N,N'-diacetylchitobiose; Citrate; Chloride; CMP; CO2; Carbon monoxide; Co2+; Coprogen; Coprogen unloaded (no Fe(III)); Creatine cytosol; L-Carnitine; Cytosine; Crotonobetaine; Copper; Cu+; Hydrogen cyanide; Cyanate; D-Cysteine; L-Cysteine; Cytidine; Diacetylchitobiose; Deoxyadenosine; DAMP; Decanoate (n-C10:0); DCMP; Deoxycytidine; Dodecanoate (n-C12:0); DGMP; Deoxyguanosine; Dihydroxyacetone; DIMP C10H12N4O7P; Deoxyinosine; N,N-Dimethylglycine; Dimethyl sulfide; Dimethyl sulfoxide; Dopamine; Deoxyribose; DTMP; DUMP; Deoxyuridine; 1-deoxy-D-xylulose; Enterochelin; Ethanolamine; Ethanesulfonate; Ethanesulfonate.
Boundary reactions, extracellular space, both ways: Ethanol; D-Fructose 6-phosphate; Flavin adenine dinucleotide oxidized; Formaldehyde; Fe2+; Iron (Fe3+); Fe(III)dicitrate; 2-3-dihydroxybenzoylserine trimer-Fe-III; Ferric 2,3-dihydroxybenzoylserine; Fe(III)hydroxamate; Fe(III)hydoxamate, unloaded; Ferrypyoverdine P putida KT2440 specific; Fe-enterobactin; Generic ferrioxamine-Fe-III; Ferroxamine minus Fe(3); FMN C17H19N4O9P; Folate; Formate; Formamide; D-Fructose; D-Fructuronate; L-Fucose; Fumarate; D-Glucose 1-phosphate; Sn-Glycero-3-phosphocholine; Sn-Glycero-3-phosphoethanolamine; Glycerophosphoglycerol; Sn-Glycero-3-phospho-1-inositol; Glycerophosphoserine; D-Glucose 6-phosphate; Alpha-D-Galactose 1-phosphate; Beta D-Galactose; D-Galactose; D Galactosamine C6H13NO5; D-Galactarate; D-Galactonate; L-Galactonate; D Galactarate; Galactitol; D-Galacturonate; D-Glucosamine 6-phosphate; D-Glucosamine; GDP; D-Glucose; Alpha D-glucose; D-Gluconate; D-Glucarate; D-Glucuronate 1-phosphate; D-Glucuronate; L-Glutamine; L-Glutamate; Beta-1,3/1,4-glucan (Barley, n=4, Glc beta1->3,4 Glc); Beta-1,3/1,4-glucan (Barley, n=6, Glc beta1->3,4 Glc); Gly asn L; Gly asp L; Gly-Cys; Glycine; Gly-Gln; Gly glu L; Gly-Leu; Gly-Met; Gly-Phe; Gly pro L C7H12N2O3; Gly-Tyr; D-Glyceraldehyde; Glycine betaine; Glycerol 2-phosphate; Glycerol 3-phosphate; (R)-Glycerate; Glycerol; Glycolate; L glycinylglutamine; L glycinylglutamate; Glycylglycine; Glycine-glycine-glutamine tripeptide; L Glycinylmethionine; Glycylphenylalanine; L glycinylserine; GMP; Guanosine; Oxidized glutathione; Reduced glutathione; GTP; Guanine; Hydrogen; Hydrogen peroxide; H2O; Hydrogen sulfide; H+; Hexadecanoate (n-C16:0); Hexadecenoate (n-C16:1); Hexanesulfonate; L-Histidine; L histidinylglycine; L histidinylhistidine; L-Homoserine; Heptanoate; Hydroquinone; Hexanoate (n-C6:0); Hypoxanthine; Isobutanol; Isocitrate; Indole 3 acetaldehyde; L-Idonate; L-Isoleucine; IMP; Indole 3 acetate; Indole; Myo-Inositol; Inosine; Isethionic acid; Iron bound extracellular staphyloferrin A; Iron bound extracellular staphyloferrin B; Isethionate; Potassium; D-Lactate; L-Lactate; Lactose; L-Leucine; Leucylleucine; Lipoate; Laminaribiose; Linoleic acid (all cis C18:2) n-6; D-Lysine; L-Lysine; Lysine-glutamine-glycine tripeptide; L-Lyxose; M-Xylene; Alpha Methyl D glucoside; D-Malate; L-Malate; Maltose; Maltoheptaose; Maltohexaose; Maltopentaose; Maltotriose; Maltotetraose; D-Mannose 1-phosphate; D-Mannose 6-phosphate; D-Mannose; 2(alpha-D-Mannosyl)-D-glycerate; Beta Methylglucoside; Melibiose; Methanol; Met L ala L C8H16N2O3S; D-Methionine; L-Methionine; 1-O-methyl-Beta-D-glucuronate; L methionine R oxide; L Methionine S oxide.
Boundary reactions, extracellular space, both ways: L-methionine-R-sulfoxide; L-Methionine Sulfoxide; Magnesium; Myo-Inositol hexakisphosphate; S-Methyl-L-methionine; Manganese; D-Mannitol; Molybdate; Methanesulfonate; (2R,4S)-2-methyl-2,3,3,4-tetrahydroxytetrahydrofuran; Nitrous oxide; Nicotinate; Ammonium; NMN; Nitrite; Nitrate; Nitric oxide; Nonanoate; O2; Superoxide anion; Oxaloacetate; Octadecanoate (n-C18:0); Octadecenoate (n-C18:1); Octanoate (n-C8:0); D-Ornithine; L Ornithine; Ornithine; Orotate; Oxalate; P-methyltoluene; Phenylacetic acid; Phenylacetaldehyde; Phenylethyl alcohol; Phenethylamine; Penicillin G C16H18N2O4S; Pentanesulfonate; Phosphoenolpyruvate; L-Phenylalanine; 10 Phenyldecanoic acid; 7 Phenylheptanoic acid; 6 Phenylhexanoic acid; Protoheme; 9 Phenylnonanoic acid; 8 Phenyloctanoic acid; 5 phenylvaleric acid; Phosphate; (R)-Pantothenate; Propionate (n-C3:0); Propanal; Phosphonate; Diphosphate; Phenylpropanoate; Phosphonate; L-Proline; L-Prolinylglycine; Proline-histidine-glutamine tripeptide; O-Phospho-L-serine; Pseudouridine; Pentanoate; Putrescine; Petroselaidic acid; Pyridoxamine; Pyridoxal; Pyridoxine; Pyoverdine P putida specific; Pyruvate; Quinate; Alpha-D-Ribose 5-phosphate; Raffinose; D-Ribose; Riboflavin C17H20N4O6; L-Rhamnose; N Ribosylnicotinamide; Sulfur; Salicylate; Salmochelin-S4; Salmochelin-S4-Fe-III; Salicin; D-Sorbitol; Selenate; D-Serine; L-Serine; Serine-glutamine-glycine tripeptide; Siroheme; Shikimate; Selenite; Sulfite; Sulfate; Spermidine; Staphyloferrin A; Staphyloferrin B; Succinate; Sucrose; Sulfoacetate; Sulfoacetate; D-Tagatose; D-tartrate; L-tartrate; Taurine; Thiocyanate; Tetrathionate; Tagatose; Thiamin; L-Threonine; L-Threonine O-3-phosphate; Thymine; Thymidine; Trimethylamine; Trimethylamine N-oxide; 2 4 6 Trinitrotoluene; Toluene; Trehalose; L-Tryptophan; Thiosulfate; Tetradecanoate (n-C14:0); Tetradecenoate (n-C14:1); Trithionate; Tyramine; L-Tyrosine; Phosphotyrosine; UDP-N-acetyl-D-glucosamine; Undecaprenyl diphosphate; Undecaprenyl phosphate; UDP-N-acetyl-D-galactosamine; UDPglucose; UDPgalactose; UDP-D-glucuronate; UMP; Uracil; Urate; Urea; Uridine; D Valine; L-Valine; Xanthine; Xanthosine 5'-phosphate; Xanthosine; Xylotriose; D-Xylose; Xylan (4 backbone units, 1 glcur side chain); Xylobiose; L-Xylulose; Zinc.